C4 photosynthetic carbon assimilation cycle, NAD-ME type in an organism or community that the file does not name
Subsystem of C_beijerinckii_791 (DriesClose/Validation-PaRMMoSaHN), a genome-scale metabolic model of an organism or community that the file does not name. It holds 12 reactions and 11 genes.

1. carbonate hydro-lyase (carbon-dioxide-forming), EC 4.2.1.1
   H+ + H2CO3 <=> H2O + CO2  (cytosol)
   Genes: HFBJIN_15515 and HFBJIN_15540 and HFBJIN_15545

2. (S)-malate:NAD+ oxidoreductase (decarboxylating), EC 1.1.1.38
   NAD + L-Malate => CO2 + Pyruvate + NADH  (cytosol)
   Genes: HFBJIN_20495 or HFBJIN_26290

3. ATP:pyruvate,phosphate phosphotransferase, EC 2.7.9.1
   Phosphate + Pyruvate + ATP => PPi + 2 H+ + AMP + Phosphoenolpyruvate  (cytosol)
   Genes: HFBJIN_04710

4. phosphate:oxaloacetate carboxy-lyase (adding phosphate;phosphoenolpyruvate-forming), EC 4.1.1.31
   H2O + CO2 + Phosphoenolpyruvate => Phosphate + H+ + Oxaloacetate  (cytosol)

5. oxaloacetate carboxy-lyase (pyruvate-forming), EC 1.1.1.40
   H+ + Oxaloacetate => CO2 + Pyruvate  (cytosol)
   Genes: HFBJIN_25400 or HFBJIN_20495 or HFBJIN_26290

6. L-Aspartate:2-oxoglutarate aminotransferase, EC 2.6.1.1
   2-Oxoglutarate + L-Aspartate <=> L-Glutamate + Oxaloacetate  (cytosol)
   Genes: HFBJIN_09260 or HFBJIN_21080 or HFBJIN_22180

7. L-Phenylalanine:2-oxoglutarate aminotransferase, EC 2.6.1.1, 2.6.1.57, 2.6.1.27
   2-Oxoglutarate + L-Phenylalanine <=> L-Glutamate + Phenylpyruvate  (cytosol)
   Genes: HFBJIN_09260 or HFBJIN_21080 or HFBJIN_22180

8. L-Tyrosine:2-oxoglutarate aminotransferase, EC 2.6.1.1
   2-Oxoglutarate + L-Tyrosine <=> L-Glutamate + p-hydroxyphenylpyruvate  (cytosol)
   Genes: HFBJIN_09260 or HFBJIN_21080 or HFBJIN_22180

9. L-Cysteine:2-oxoglutarate aminotransferase, EC 2.6.1.1
   2-Oxoglutarate + L-Cysteine <=> L-Glutamate + Mercaptopyruvate  (cytosol)
   Genes: HFBJIN_04210 or HFBJIN_09260 or HFBJIN_21080 or HFBJIN_22180

10. L-Cysteate:2-oxoglutarate aminotransferase, EC 2.6.1.1
   2-Oxoglutarate + L-Cysteate <=> L-Glutamate + 3-Sulfopyruvate  (cytosol)
   Genes: HFBJIN_09260 or HFBJIN_21080 or HFBJIN_22180

11. 3-Sulfino-L-alanine:2-oxoglutarate aminotransferase, EC 2.6.1.1
   2-Oxoglutarate + 3-Sulfinoalanine <=> L-Glutamate + 3-Sulfinopyruvate  (cytosol)
   Genes: HFBJIN_09260 or HFBJIN_21080 or HFBJIN_22180

12. L-erythro-4-Hydroxyglutamate:2-oxoglutarate aminotransferase, EC 2.6.1.1
   2-Oxoglutarate + (2S,4R)-2-amino-4-hydroxypentanedioate <=> L-Glutamate + (2R)-2-hydroxy-4-oxopentanedioate  (cytosol)
   Genes: HFBJIN_09260 or HFBJIN_21080 or HFBJIN_22180